# Valine, leucine and isoleucine degradation - Lacticaseibacillus rhamnosus LOCK908
KEGG pathway lrc00280
Organism: Lacticaseibacillus rhamnosus LOCK908 (Prokaryotes > Bacteria > Bacilli > Lacticaseibacillus)
Derived from the reference map by orthology, which does not show that the pathway is active here.
Class: Metabolism > Amino acid metabolism

Reactions:
- L-Leucine <=> 4-Methyl-2-oxopentanoate. L-Leucine + 2-Oxoglutarate <=> 4-Methyl-2-oxopentanoate + L-Glutamate (R01090, EC 2.6.1.42). Catalysed by branched-chain amino acid aminotransferase: LOCK908_2094.
- Enzyme N6-(dihydrolipoyl)lysine => Enzyme N6-(lipoyl)lysine. Enzyme N6-(dihydrolipoyl)lysine + NAD+ <=> Enzyme N6-(lipoyl)lysine + NADH + H+ (R07618, EC 1.8.1.4). Catalysed by dihydrolipoyl dehydrogenase: LOCK908_1374.
- Acetyl-CoA <=> Acetoacetyl-CoA. 2 Acetyl-CoA <=> CoA + Acetoacetyl-CoA (R00238, EC 2.3.1.9). Catalysed by acetyl-CoA C-acetyltransferase: LOCK908_1876.
- Acetyl-CoA + Acetoacetyl-CoA => (S)-3-Hydroxy-3-methylglutaryl-CoA. (S)-3-Hydroxy-3-methylglutaryl-CoA + CoA <=> Acetyl-CoA + H2O + Acetoacetyl-CoA (R01978, EC 2.3.3.10). Catalysed by hydroxymethylglutaryl-CoA synthase: LOCK908_1874.
- (S)-3-Hydroxyisobutyrate <=> (S)-Methylmalonate semialdehyde. (S)-3-Hydroxyisobutyrate + NAD+ <=> (S)-Methylmalonate semialdehyde + NADH + H+ (R05066, EC 1.1.1.31). Catalysed by 3-hydroxyisobutyrate dehydrogenase: LOCK908_0282.
- L-Valine <=> 3-Methyl-2-oxobutanoic acid. L-Valine + 2-Oxoglutarate <=> 3-Methyl-2-oxobutanoic acid + L-Glutamate (R01214, EC 2.6.1.42). Catalysed by branched-chain amino acid aminotransferase: LOCK908_2094.
- 2-Methyl-3-oxopropanoate => Propanoyl-CoA. 2-Methyl-3-oxopropanoate + CoA + NAD+ <=> Propanoyl-CoA + CO2 + NADH + H+ (R00922, EC 1.2.1.27). Catalysed by malonate-semialdehyde dehydrogenase (acetylating) / methylmalonate-semialdehyde dehydrogenase: LOCK908_0262.
- L-Isoleucine <=> (S)-3-Methyl-2-oxopentanoic acid. L-Isoleucine + 2-Oxoglutarate <=> (S)-3-Methyl-2-oxopentanoic acid + L-Glutamate (R02199, EC 2.6.1.42). Catalysed by branched-chain amino acid aminotransferase: LOCK908_2094.
